A KEGG organism pathway
Organism: Enterobacter sp. 638 (Prokaryotes > Bacteria > Enterobacteria > Enterobacter)
Derived from the reference map by orthology, which does not show that the pathway is active here.

## Reaction sequence 1 (genes listed for only part of it)
Step 1: GTP => Formamidopyrimidine nucleoside triphosphate. GTP + H2O <=> Formamidopyrimidine nucleoside triphosphate (R00428, EC 3.5.4.16). Catalysed by GTP cyclohydrolase IA: Ent638_2753.
Step 2: Formamidopyrimidine nucleoside triphosphate => 2,5-Diaminopyrimidine nucleoside triphosphate. Formamidopyrimidine nucleoside triphosphate + H2O <=> 2,5-Diaminopyrimidine nucleoside triphosphate + Formate (R05046, EC 3.5.4.16). Catalysed by GTP cyclohydrolase IA: Ent638_2753.
Step 3: 2,5-Diaminopyrimidine nucleoside triphosphate <=> 2,5-Diamino-6-(5'-triphosphoryl-3',4'-trihydroxy-2'-oxopentyl)-amino-4-oxopyrimidine (R05048, EC 3.5.4.16). Catalysed by GTP cyclohydrolase IA: Ent638_2753.
Step 4: 2,5-Diamino-6-(5'-triphosphoryl-3',4'-trihydroxy-2'-oxopentyl)-amino-4-oxopyrimidine => 7,8-Dihydroneopterin 3'-triphosphate. 7,8-Dihydroneopterin 3'-triphosphate + H2O <=> 2,5-Diamino-6-(5'-triphosphoryl-3',4'-trihydroxy-2'-oxopentyl)-amino-4-oxopyrimidine (R04639, EC 3.5.4.16). Catalysed by GTP cyclohydrolase IA: Ent638_2753.
Step 5: 7,8-Dihydroneopterin 3'-triphosphate => Dihydroneopterin phosphate. 7,8-Dihydroneopterin 3'-triphosphate + H2O <=> Dihydroneopterin phosphate + Diphosphate (R04638, EC 3.6.1.67). Catalysed by dihydroneopterin triphosphate diphosphatase: Ent638_2433.
Step 6: Dihydroneopterin phosphate => 7,8-Dihydroneopterin. Reaction R04621. No gene is listed for this step.
- Alternative to steps 5-6: 7,8-Dihydroneopterin 3'-triphosphate => 7,8-Dihydroneopterin. 7,8-Dihydroneopterin 3'-triphosphate + 3 H2O <=> 7,8-Dihydroneopterin + 3 Orthophosphate (R04620, EC 3.1.3.1). Catalysed by alkaline phosphatase: Ent638_0854.
Step 7: 7,8-Dihydroneopterin => 6-(Hydroxymethyl)-7,8-dihydropterin. 7,8-Dihydroneopterin <=> Glycolaldehyde + 6-(Hydroxymethyl)-7,8-dihydropterin (R03504, EC 4.1.2.25). Catalysed by 7,8-dihydroneopterin aldolase/epimerase/oxygenase: Ent638_3461.
Step 8: 6-(Hydroxymethyl)-7,8-dihydropterin => 6-Hydroxymethyl-7,8-dihydropterin diphosphate. ATP + 6-(Hydroxymethyl)-7,8-dihydropterin <=> AMP + 6-Hydroxymethyl-7,8-dihydropterin diphosphate (R03503, EC 2.7.6.3). Catalysed by 2-amino-4-hydroxy-6-hydroxymethyldihydropteridine diphosphokinase: Ent638_0682.
Step 9: From the product of step 7: 6-(Hydroxymethyl)-7,8-dihydropterin => Dihydropteroate. 6-(Hydroxymethyl)-7,8-dihydropterin + 4-Aminobenzoate <=> Dihydropteroate + H2O (R03066, EC 2.5.1.15). Catalysed by dihydropteroate synthase: Ent638_3611.
Step 10: From the product of step 8: 6-Hydroxymethyl-7,8-dihydropterin diphosphate => Dihydropteroate. 6-Hydroxymethyl-7,8-dihydropterin diphosphate + 4-Aminobenzoate <=> Diphosphate + Dihydropteroate (R03067, EC 2.5.1.15). Catalysed by dihydropteroate synthase: Ent638_3611.
Step 11: Dihydropteroate => Dihydrofolate. ATP + Dihydropteroate + L-Glutamate <=> ADP + Orthophosphate + Dihydrofolate (R02237, EC 6.3.2.12, 6.3.2.17). Catalysed by dihydrofolate synthase / folylpolyglutamate synthase: Ent638_2864.
Step 12: Dihydrofolate <=> Tetrahydrofolate. Tetrahydrofolate + NAD+ <=> Dihydrofolate + NADH + H+ (R00936, EC 1.5.1.3). Catalysed by dihydrofolate reductase: Ent638_0597; dihydromonapterin reductase / dihydrofolate reductase: Ent638_1846. Alternatively: Tetrahydrofolate + NADP+ <=> Dihydrofolate + NADPH + H+ (R00939, EC 1.5.1.3). Catalysed by dihydrofolate reductase: Ent638_0597; dihydromonapterin reductase / dihydrofolate reductase: Ent638_1846.

## Reaction sequence 2
Step 1: GTP => Formamidopyrimidine nucleoside triphosphate. Reaction R00428 (Ent638_2753), as in step 1 of reaction sequence 1.
Step 2: Formamidopyrimidine nucleoside triphosphate => 2,5-Diaminopyrimidine nucleoside triphosphate. Reaction R05046 (Ent638_2753), as in step 2 of reaction sequence 1.
Step 3: 2,5-Diaminopyrimidine nucleoside triphosphate => 2,5-Diamino-6-(5'-triphosphoryl-3',4'-trihydroxy-2'-oxopentyl)-amino-4-oxopyrimidine. Reaction R05048 (Ent638_2753), as in step 3 of reaction sequence 1.
Step 4: 2,5-Diamino-6-(5'-triphosphoryl-3',4'-trihydroxy-2'-oxopentyl)-amino-4-oxopyrimidine => 7,8-Dihydroneopterin 3'-triphosphate. Reaction R04639 (Ent638_2753), as in step 4 of reaction sequence 1.
Step 5: 7,8-Dihydroneopterin 3'-triphosphate => 6-Carboxy-5,6,7,8-tetrahydropterin. 7,8-Dihydroneopterin 3'-triphosphate + H2O <=> 6-Carboxy-5,6,7,8-tetrahydropterin + Acetaldehyde + Triphosphate (R09959, EC 4.1.2.50). Catalysed by 6-pyruvoyltetrahydropterin/6-carboxytetrahydropterin synthase: Ent638_3228.
Step 6: 6-Carboxy-5,6,7,8-tetrahydropterin => 7-Carboxy-7-carbaguanine. 6-Carboxy-5,6,7,8-tetrahydropterin <=> 7-Carboxy-7-carbaguanine + Ammonia (R10002, EC 4.3.99.3). Catalysed by 7-carboxy-7-deazaguanine synthase: Ent638_3229.
Step 7: 7-Carboxy-7-carbaguanine => 7-Cyano-7-carbaguanine. 2 ATP + Ammonia + 7-Carboxy-7-carbaguanine <=> 2 AMP + 2 Diphosphate + 7-Cyano-7-carbaguanine (R09978, EC 6.3.4.20). Catalysed by 7-cyano-7-deazaguanine synthase: Ent638_0911.
Step 8: 7-Cyano-7-carbaguanine => 7-Aminomethyl-7-carbaguanine. 7-Aminomethyl-7-carbaguanine + 2 NADP+ <=> 7-Cyano-7-carbaguanine + 2 NADPH + 2 H+ (R07605, EC 1.7.1.13). Catalysed by 7-cyano-7-deazaguanine reductase: Ent638_3247.

## Reaction sequence 3
Step 1: GTP => (8S)-3',8-Cyclo-7,8-dihydroguanosine 5'-triphosphate. GTP + S-Adenosyl-L-methionine + Reduced acceptor <=> (8S)-3',8-Cyclo-7,8-dihydroguanosine 5'-triphosphate + 5'-Deoxyadenosine + L-Methionine + Acceptor (R09394, EC 4.1.99.22). Catalysed by GTP 3',8-cyclase: Ent638_1273.
Step 2: (8S)-3',8-Cyclo-7,8-dihydroguanosine 5'-triphosphate => Precursor Z. (8S)-3',8-Cyclo-7,8-dihydroguanosine 5'-triphosphate + H2O <=> Precursor Z + Diphosphate (R11372, EC 4.6.1.17). Catalysed by cyclic pyranopterin monophosphate synthase: Ent638_1275.
Step 3: Precursor Z => Molybdopterin. Precursor Z + 2 Thiocarboxy-[sulfur-carrier protein] <=> Molybdopterin + 2 Sulfur-carrier protein (R09395, EC 2.8.1.12). Catalysed by molybdopterin synthase catalytic subunit: Ent638_1277.
Step 4: Molybdopterin => Adenylated molybdopterin. ATP + Molybdopterin <=> Diphosphate + Adenylated molybdopterin (R09726, EC 2.7.7.75). Catalysed by molybdopterin adenylyltransferase: Ent638_1274; molybdopterin adenylyltransferase: Ent638_0571.
Step 5: Adenylated molybdopterin => Molybdoenzyme molybdenum cofactor. Adenylated molybdopterin + Molybdate <=> Molybdoenzyme molybdenum cofactor + AMP + H2O (R09735, EC 2.10.1.1). Catalysed by molybdopterin molybdotransferase: Ent638_1321.

## Further reactions
- GTP => 2,5-Diamino-6-(5-phospho-D-ribosylamino)pyrimidin-4(3H)-one. GTP + 4 H2O <=> Formate + 2,5-Diamino-6-(5-phospho-D-ribosylamino)pyrimidin-4(3H)-one + 2 Orthophosphate (R00425, EC 3.5.4.25). Catalysed by GTP cyclohydrolase II: Ent638_2191.
- 7,8-Dihydroneopterin 3'-triphosphate => 6-Pyruvoyltetrahydropterin. 7,8-Dihydroneopterin 3'-triphosphate <=> 6-Pyruvoyltetrahydropterin + Triphosphate (R04286, EC 4.2.3.12). Catalysed by 6-pyruvoyltetrahydropterin/6-carboxytetrahydropterin synthase: Ent638_3228.
- 7,8-Dihydroneopterin 3'-triphosphate <=> 7,8-Dihydromonapterin 3'-triphosphate (R11082, EC 5.1.99.7). Catalysed by D-erythro-7,8-dihydroneopterin triphosphate epimerase: Ent638_2852.
- 7,8-Dihydroneopterin => 7,8-Dihydroxanthopterin. 7,8-Dihydroneopterin + Oxygen <=> 7,8-Dihydroxanthopterin + Formate + Glycolaldehyde (R11037, EC 1.13.11.81). Catalysed by 7,8-dihydroneopterin aldolase/epimerase/oxygenase: Ent638_3461.
- 7,8-Dihydroneopterin <=> 7,8-Dihydromonapterin (R11073, EC 5.1.99.8). Catalysed by 7,8-dihydroneopterin aldolase/epimerase/oxygenase: Ent638_3461.
- 7,8-Dihydromonapterin => 5,6,7,8-Tetrahydromonapterin. 5,6,7,8-Tetrahydromonapterin + NADP+ <=> 7,8-Dihydromonapterin + NADPH + H+ (R11019, EC 1.5.1.50). Catalysed by dihydromonapterin reductase / dihydrofolate reductase: Ent638_1846.
- Dihydrofolate <=> Folate. Dihydrofolate + NAD+ <=> Folate + NADH + H+ (R02235, EC 1.5.1.3). Catalysed by dihydrofolate reductase: Ent638_0597.
- Folate => Tetrahydrofolate. Tetrahydrofolate + 2 NAD+ <=> Folate + 2 NADH + 2 H+ (R00937, EC 1.5.1.3). Catalysed by dihydrofolate reductase: Ent638_0597.
- Tetrahydrofolate <=> THF-L-glutamate. ATP + Tetrahydrofolate + L-Glutamate <=> ADP + Orthophosphate + THF-L-glutamate (R00942, EC 6.3.2.17). Catalysed by dihydrofolate synthase / folylpolyglutamate synthase: Ent638_2864.
- Folate => Tetrahydrofolate. Tetrahydrofolate + 2 NADP+ <=> Folate + 2 NADPH + 2 H+ (R00940, EC 1.5.1.3). Catalysed by dihydrofolate reductase: Ent638_0597.
- Dihydrofolate <=> Folate. Dihydrofolate + NADP+ <=> Folate + NADPH + H+ (R02236, EC 1.5.1.3). Catalysed by dihydrofolate reductase: Ent638_0597.
- 7,8-Dihydrobiopterin => Tetrahydrobiopterin. Tetrahydrobiopterin + NADP+ <=> 7,8-Dihydrobiopterin + NADPH + H+ (R11765, EC 1.5.1.3). Catalysed by dihydrofolate reductase: Ent638_0597.
- Molybdoenzyme molybdenum cofactor => Guanylyl molybdenum cofactor. Molybdoenzyme molybdenum cofactor + GTP <=> Guanylyl molybdenum cofactor + Diphosphate (R11581, EC 2.7.7.77). Catalysed by molybdenum cofactor guanylyltransferase: Ent638_4107.
- Chorismate => 4-Amino-4-deoxychorismate. Chorismate + L-Glutamine <=> 4-Amino-4-deoxychorismate + L-Glutamate (R01716, EC 2.6.1.85). Catalysed by para-aminobenzoate synthetase component II: Ent638_3787; para-aminobenzoate synthetase component I: Ent638_2381.
- 4-Amino-4-deoxychorismate => 4-Aminobenzoate. 4-Amino-4-deoxychorismate <=> 4-Aminobenzoate + Pyruvate (R05553, EC 4.1.3.38). Catalysed by 4-amino-4-deoxychorismate lyase: Ent638_1611.
- THF-polyglutamate <=> THF-polyglutamate. ATP + THF-polyglutamate(n) + L-Glutamate <=> ADP + Orthophosphate + THF-polyglutamate(n+1) (R04241, EC 6.3.2.17). Catalysed by dihydrofolate synthase / folylpolyglutamate synthase: Ent638_2864.

Name of this pathway: Folate biosynthesis - Enterobacter sp. 638
KEGG pathway ent00790
Class: Metabolism > Metabolism of cofactors and vitamins

## Modules complete in this genome
- Tetrahydrofolate biosynthesis, GTP => THF (M00126)
- Molybdenum cofactor biosynthesis, GTP => molybdenum cofactor (M00880)
- PreQ1 biosynthesis, GTP => 7-Aminomethyl-7-deazaguanine (M00988)
